O-glycan degradation in Streptococcus mitis SK321
Subsystem of AGORA2 Streptococcus mitis SK321, a genome-scale metabolic model of Streptococcus mitis SK321, version 2.01. It holds 5 reactions and 2 genes.

- CMP-N-acetyl-beta-neuraminate(2-) + ganglioside GM1 <=> CMP + GD1b + H+ in the cytosol. GD1b synthase, encoded by SMSK321_RS05900.
- N-Acetyl-D-galactosaminyl-1,4-beta-N-acetylneuraminyl-2,3-alpha-D- galactosyl-1,4-beta-D-glucosylceramide + CMP-N-acetyl-beta-neuraminate(2-) <=> CMP + GD2 + H+ in the cytosol. GD2 synthase, encoded by SMSK321_RS05900.
- CMP-N-acetyl-beta-neuraminate(2-) + GT1a <=> CMP + GQ1 + H+ in the cytosol. GQ1 synthase, encoded by SMSK321_RS05900.
- CMP-N-acetyl-beta-neuraminate(2-) + N-acetylneuraminosyl-D-galactosyl-N-acetyl-D-galactosaminyl-(N-acetylneuraminosyl)-D-galactosyl-D-glucosylceramide dianion <=> CMP + GT1b + H+ in the cytosol. GT1b synthase, encoded by SMSK321_RS05900.
- GT1b + H2O => N-acetylneuraminate + GD1b in the cytosol. Sialidase, Cytosol (Neu2), encoded by SMSK321_RS09625.